EMBL GEMs Microvirga massiliensis JC119: Inorganic Ion Transport and Metabolism
Organism: Microvirga massiliensis JC119
49 reactions and 45 genes.
The model file names no subsystems; reactions are grouped by the subsystem or pathway that their identifiers have in BiGG, VMH, KEGG or MetaCyc, so a group may be only a fragment of its pathway.

1. Calcium (Ca+2) transport out via proton antiport (periplasm) (CA2t3pp)
   Calcium [cytosol] + H+ [periplasm] -> H+ [cytosol] + Calcium [periplasm]
   Genes: WP_048709654.1

2. Chloride transport out via proton antiport (2:1) (periplasm) (CLt3_2pp)
   H+ [cytosol] + 2 Chloride [periplasm] -> 2 Chloride [cytosol] + H+ [periplasm]
   Genes: WP_046861670.1

3. Cuprous Oxidase (Cu+1) (CU1Opp), EC 1.16.3
   4 Cu+ + 4 H+ + O2 -> 4 Cu2+ + 2 H2O  (periplasm)
   Genes: WP_046863853.1

4. Copper (Cu+2) ABC transporter (periplasm) (CU2abcpp), EC 3.6.3.4
   ATP [cytosol] + Cu2+ [cytosol] + H2O [cytosol] -> ADP [cytosol] + H+ [cytosol] + Phosphate [cytosol] + Cu2+ [periplasm]
   Genes: WP_046863425.1 or WP_082145264.1

5. Glycosyl transferase (ENTERGLCT1)
   Enterochelin + UDPglucose -> H+ + UDP + Enterobactin monoglycosylated  (cytosol)

6. Glycosyl transferase (ENTERGLCT2)
   UDPglucose + Enterobactin monoglycosylated -> H+ + UDP + Salmochelin-S4  (cytosol)

7. FMNH2-dependent monooxygenase (FDMO), EC 1.14.14.5
   Reduced FMN + Isethionic acid + O2 -> FMN + Glycolaldehyde + H+ + H2O + Sulfite  (cytosol)
   Genes: WP_046865797.1

8. FMNH2-dependent monooxygenase (methanesulfonate) (FDMO2), EC 1.14.14.5
   Reduced FMN + Methanesulfonate + O2 -> Formaldehyde + FMN + H+ + H2O + Sulfite  (cytosol)
   Genes: WP_046865797.1

9. FMNH2-dependent monooxygenase (ethanesulfonate) (FDMO3)
   Ethanesulfonate + Reduced FMN + O2 -> Acetaldehyde + FMN + H+ + H2O + Sulfite  (cytosol)
   Genes: WP_046865797.1

10. FMNH2-dependent monooxygenase (butanesulfonate) (FDMO4), EC 1.14.14.5
   Butanesulfonate + Reduced FMN + O2 -> Butanal + FMN + H+ + H2O + Sulfite  (cytosol)
   Genes: WP_046865797.1

11. FMNH2-dependent monooxygenase (sulfoacetate) (FDMO6)
   Reduced FMN + O2 + Sulfoacetate -> FMN + Glyoxylate + H+ + H2O + Sulfite  (cytosol)
   Genes: WP_046865797.1

12. Enterochelin transport (secretion periplasm) (FEENTERtex)
   Enterochelin [periplasm] + H+ [periplasm] -> H+ [cytosol] + Enterochelin [extracellular space]
   Genes: WP_046865531.1 or WP_082145413.1

13. Mercury (Hg+2) ABC transporter (periplasm) (HG2abcpp)
   ATP [cytosol] + H2O [cytosol] + Hg2+ [cytosol] -> ADP [cytosol] + H+ [cytosol] + Phosphate [cytosol] + Hg2+ [periplasm]
   Genes: WP_082145264.1

14. Mercury (Hg+2) transport out via proton antiport (periplasm) (HG2t3pp)
   Hg2+ [cytosol] + H+ [periplasm] -> H+ [cytosol] + Hg2+ [periplasm]
   Genes: WP_046862507.1

15. Magnesium (+2) transport in via diffusion (MG2tpp)
   Magnesium [periplasm] -> Magnesium [cytosol]
   Genes: WP_046865919.1

16. Magnesium (Mg+2) ABC transporter (ubtake, periplasm) (MG2uabcpp), EC 3.6.3.2
   ATP [cytosol] + H2O [cytosol] + Magnesium [periplasm] -> ADP [cytosol] + H+ [cytosol] + Magnesium [cytosol] + Phosphate [cytosol]
   Genes: WP_046866017.1 or WP_046868546.1 or WP_082145478.1 or WP_082145970.1

17. Molybdate transport via ABC system (periplasm) (MOBDabcpp), EC 3.6.3.29
   ATP [cytosol] + H2O [cytosol] + Molybdate [periplasm] -> ADP [cytosol] + H+ [cytosol] + Molybdate [cytosol] + Phosphate [cytosol]
   Genes: (WP_046868661.1 and WP_046868662.1 and WP_046868663.1) or (WP_046863605.1 and WP_046863606.1 and WP_046863607.1 and WP_046863608.1)

18. Sodium proton antiporter (H:NA is 2) (periplasm) (NAt3_2pp)
   Sodium [cytosol] + 2 H+ [periplasm] -> 2 H+ [cytosol] + Sodium [periplasm]
   Genes: WP_046862565.1

19. Sodium transport out via proton antiport (cytoplasm to periplasm) (NAt3pp)
   Sodium [cytosol] + H+ [periplasm] -> H+ [cytosol] + Sodium [periplasm]
   Genes: WP_048708119.1 or WP_082145874.1

20. Ammonia reversible transport (periplasm) (NH4tpp)
   Ammonium [periplasm] <-> Ammonium [cytosol]
   Genes: WP_046861714.1 (can also be spontaneous)

21. Nitrite transport in via proton symport, reversible (periplasm) (NO2t2rpp)
   H+ [periplasm] + Nitrite [periplasm] <-> H+ [cytosol] + Nitrite [cytosol]
   Genes: WP_046867225.1

22. O2 transport via diffusion (periplasm) (O2tpp)
   O2 [periplasm] <-> O2 [cytosol]
   Genes: none (spontaneous)

23. Phosphate reversible transport via symport (periplasm) (PIt2rpp)
   H+ [periplasm] + Phosphate [periplasm] <-> H+ [cytosol] + Phosphate [cytosol]
   Genes: WP_046863880.1

24. Phosphate transport via ABC system (uptake, periplasm) (PIuabcpp), EC 3.6.3.27
   ATP [cytosol] + H2O [cytosol] + Phosphate [periplasm] -> ADP [cytosol] + H+ [cytosol] + 2 Phosphate [cytosol]
   Genes: WP_046865531.1 and WP_046865532.1 and WP_046865533.1 and WP_074078329.1

25. Salmochelin S4 transport secretion periplasm (SALCHS4tex)
   H+ [periplasm] + Salmochelin-S4 [periplasm] -> H+ [cytosol] + Salmochelin-S4 [extracellular space]

26. Sulfate transport in via proton symport (periplasm to cytoplasm) (SO4t2pp)
   H+ [periplasm] + Sulfate [periplasm] -> H+ [cytosol] + Sulfate [cytosol]
   Genes: WP_046864333.1

27. Sulfate transport via ABC system (periplasm) (SULabcpp), EC 3.6.3.25
   ATP [cytosol] + H2O [cytosol] + Sulfate [periplasm] -> ADP [cytosol] + H+ [cytosol] + Phosphate [cytosol] + Sulfate [cytosol]
   Genes: (WP_046868661.1 and WP_046868662.1 and WP_046868663.1) or (WP_046863605.1 and WP_046863606.1 and WP_046863607.1 and WP_046863608.1)

28. Thiosulfate transport via ABC system (periplasm) (TSULabcpp), EC 3.6.3.25
   ATP [cytosol] + H2O [cytosol] + Thiosulfate [periplasm] -> ADP [cytosol] + H+ [cytosol] + Phosphate [cytosol] + Thiosulfate [cytosol]
   Genes: WP_046863605.1 and WP_046863606.1 and WP_046863607.1 and WP_046863608.1

29. Cadmium (Cd+2) ABC transporter (periplasm) (CD2abcpp), EC 3.6.3.46
   ATP [cytosol] + Cadmium [cytosol] + H2O [cytosol] -> ADP [cytosol] + H+ [cytosol] + Phosphate [cytosol] + Cadmium [periplasm]
   Genes: WP_082145264.1

30. Cadmium (+2) transport in via permease (no H+) (CD2tpp)
   Cadmium [periplasm] -> Cadmium [cytosol]

31. Cadmium (Cd+2) transport out via proton antiport (periplasm) (CD2t3pp)
   Cadmium [cytosol] + H+ [periplasm] -> H+ [cytosol] + Cadmium [periplasm]
   Genes: WP_046862507.1 or WP_082145774.1

32. Cobalt (Co+2) ABC transporter (periplasm) (COBALT2abcpp)
   ATP [cytosol] + Co2+ [cytosol] + H2O [cytosol] -> ADP [cytosol] + H+ [cytosol] + Phosphate [cytosol] + Co2+ [periplasm]
   Genes: WP_046868418.1 or WP_082145264.1

33. Cobalt transport in via permease (no H+) (COBALT2tpp)
   Co2+ [periplasm] -> Co2+ [cytosol]
   Genes: WP_046865919.1

34. Cobalt (Co+2) transport out via proton antiport (periplasm) (COBALT2t3pp)
   Co2+ [cytosol] + H+ [periplasm] -> H+ [cytosol] + Co2+ [periplasm]
   Genes: WP_046862507.1 or WP_082145774.1

35. Iron (II) transport via ABC system (periplasm) (FE2abcpp)
   ATP [cytosol] + H2O [cytosol] + Fe2+ [periplasm] -> ADP [cytosol] + Fe2+ [cytosol] + H+ [cytosol] + Phosphate [cytosol]
   Genes: WP_046865095.1

36. Iron (Fe+2) transport out via proton antiport (periplasm) (FE2t3pp)
   Fe2+ [cytosol] + H+ [periplasm] -> H+ [cytosol] + Fe2+ [periplasm]
   Genes: WP_046862507.1

37. Ferroxidase (FEROpp), EC 1.16.3.1
   4 Fe2+ + 4 H+ + O2 -> 4 Fe3+ + 2 H2O  (periplasm)
   Genes: WP_046863853.1

38. Iron (III) transport via ABC system (periplasm to cytoplasm) (FE3abcpp), EC 3.6.3.30
   ATP [cytosol] + H2O [cytosol] + Fe3+ [periplasm] -> ADP [cytosol] + Fe3+ [cytosol] + H+ [cytosol] + Phosphate [cytosol]
   Genes: WP_046864941.1 and WP_046865062.1 and WP_052763948.1

39. Potassium transport in via proton symport (periplasm) (Kt2pp)
   H+ [periplasm] + Potassium [periplasm] -> H+ [cytosol] + Potassium [cytosol]
   Genes: WP_046861723.1 or WP_046866890.1 or (WP_046861722.1 and WP_046861723.1)

40. Potassium transport out via proton antiport (periplasm) (Kt3pp)
   Potassium [cytosol] + H+ [periplasm] -> H+ [cytosol] + Potassium [periplasm]
   Genes: WP_046868297.1 or WP_048708119.1 or WP_048710048.1

41. Manganese (Mn+2) transport out via proton antiport (periplasm) (MN2t3pp)
   Mn2+ [cytosol] + H+ [periplasm] -> H+ [cytosol] + Mn2+ [periplasm]
   Genes: WP_046862507.1 or WP_082145774.1

42. Manganese Mn2 transport via ABC system periplasm (MNabc_1), EC 3.6.3.35
   ATP [cytosol] + H2O [cytosol] + Mn2+ [periplasm] -> ADP [cytosol] + H+ [cytosol] + Mn2+ [cytosol] + Phosphate [cytosol]
   Genes: WP_046862575.1 and WP_046864905.1 and WP_048710535.1

43. Nickle (Ni+2) ABC transporter (periplasm) (NI2abcpp), EC 3.6.3.24
   ATP [cytosol] + H2O [cytosol] + Nickel [cytosol] -> ADP [cytosol] + H+ [cytosol] + Phosphate [cytosol] + Nickel [periplasm]
   Genes: WP_082145264.1

44. Nickel (+2) transport in via permease (no H+) (NI2tpp)
   Nickel [periplasm] -> Nickel [cytosol]
   Genes: WP_046865919.1

45. Nickle (Ni+2) transport out via proton antiport (periplasm) (NI2t3pp)
   Nickel [cytosol] + H+ [periplasm] -> H+ [cytosol] + Nickel [periplasm]
   Genes: WP_046862507.1 or WP_082145774.1

46. Nickel transport via ABC system (uptake, periplasm) (NI2uabcpp), EC 3.6.3.24
   ATP [cytosol] + H2O [cytosol] + Nickel [periplasm] -> ADP [cytosol] + H+ [cytosol] + Nickel [cytosol] + Phosphate [cytosol]
   Genes: WP_082145478.1

47. Zinc (Zn+2) ABC transporter, efflux (periplasm) (ZN2abcpp), EC 3.6.3.5
   ATP [cytosol] + H2O [cytosol] + Zinc [cytosol] -> ADP [cytosol] + H+ [cytosol] + Phosphate [cytosol] + Zinc [periplasm]
   Genes: WP_046868418.1 or WP_082145264.1

48. Zinc (Zn+2) transport via ABC system (periplasm) (ZNabcpp), EC 3.6.3.5
   ATP [cytosol] + H2O [cytosol] + Zinc [periplasm] -> ADP [cytosol] + H+ [cytosol] + Phosphate [cytosol] + Zinc [cytosol]
   Genes: WP_046862575.1 and WP_046864905.1 and WP_048710535.1

49. Zinc (Zn+2) transport out via proton antiport (periplasm) (ZN2t3pp)
   Zinc [cytosol] + H+ [periplasm] -> H+ [cytosol] + Zinc [periplasm]
   Genes: WP_046862507.1 or WP_082145774.1

Genes: WP_048709654.1, WP_082145264.1, WP_046862507.1, WP_082145774.1, WP_046861670.1, WP_046868418.1, WP_046865919.1, WP_046863853.1, WP_046863425.1, WP_046865797.1, WP_046865095.1, WP_046864941.1, WP_046865062.1, WP_052763948.1, WP_046865531.1, WP_082145413.1, WP_046861723.1, WP_046866890.1, WP_046861722.1, WP_046868297.1, WP_048708119.1, WP_048710048.1, WP_046866017.1, WP_046868546.1, WP_082145478.1, WP_082145970.1, WP_046862575.1, WP_046864905.1, WP_048710535.1, WP_046868661.1, WP_046868662.1, WP_046868663.1, WP_046863605.1, WP_046863606.1, WP_046863607.1, WP_046863608.1, WP_046862565.1, WP_082145874.1, WP_046861714.1, WP_046867225.1, WP_046863880.1, WP_046865532.1, WP_046865533.1, WP_074078329.1, WP_046864333.1